One subsystem of GCA_000742135.1 (dienerlab/2026_strain_course), a genome-scale metabolic model of an organism or community that the file does not name: 3 reactions and 11 genes.

reaction | equation | compartment | EC | gene rule | PMID
2-methyl-4-amino-5-hydroxymethylpyrimidine-diphosphate:4-methyl-5-(2-phosphoethyl)-thiazole 2-methyl-4-aminopyridine-5-methenyltransferase | 4-Methyl-5--2-phosphoethyl-thiazole + 4-Amino-2-methyl-5-diphosphomethylpyrimidine => PPi + Thiamine phosphate | cytosol | 2.5.1.3 | KN046818_1_4841 | -
thiamin monophosphate phosphohydrolase | H2O + Thiamine phosphate => Phosphate + Thiamin | cytosol | 3.1.3.2, 3.1.3.1 | KN046818_1_1115 or KN046818_1_1724 or KN046818_1_1727 or KN046818_1_2914 or KN046818_1_2988 or KN046818_1_300 or KN046818_1_3472 or KN046818_1_4085 or KN046818_1_4358 or KN046818_1_801 | -
thiamine-phosphate diphosphorylase | H+ + 4-Amino-2-methyl-5-diphosphomethylpyrimidine + 2-(2-Carboxy-4-methylthiazol-5-yl)ethyl phosphate => PPi + CO2 + Thiamine phosphate | cytosol | 2.5.1.3 | KN046818_1_4841 | -

Subsystem: thiamine diphosphate biosynthesis III (Staphylococcus)